One subsystem of AGORA2 Ruminococcus albus 7, a genome-scale metabolic model of Ruminococcus albus 7, version 2.01: 28 reactions and 23 genes.

1. alkaline phosphatase (Dihydroneopterin), EC 3.1.3.1
   7,8-dihydroneopterin 3-triphosphate(4-) + 3 H2O -> Dihydroneopterin + 2 H+ + 3 phosphate  (cytosol)
   Genes: g.242552.CDS.3457
   MetaNetX MNXR603

2. dihydroneopterin aldolase, EC 4.1.2.25
   Dihydroneopterin -> 2-Amino-4-hydroxy-6-hydroxymethyl-7,8-dihydropteridine + glycolaldehyde  (cytosol)
   Genes: 697329.1.2683_7.peg
   MetaNetX MNXR1567

3. dihydropteroate synthase, EC 2.5.1.15
   2-Amino-4-hydroxy-6-hydroxymethyl-7,8-dihydropteridine + 4-Aminobenzoate -> Dihydropteroate + H2O  (cytosol)
   Genes: g.242552.CDS.3369
   MetaNetX MNXR1587

4. dihydrofolate synthase, EC 6.3.2.12
   ATP + Dihydropteroate + L-glutamate -> ADP + 7,8-Dihydrofolate + H+ + phosphate  (cytosol)
   Genes: 697329.1.2091_11_19.peg or 697329.1.3184_11_19.peg
   MetaNetX MNXR32670

5. dihydrofolate reductase, EC 1.5.1.3
   7,8-Dihydrofolate + NADP+ <-> Folate + NADPH  (cytosol)
   Genes: g.242552.CDS.3044
   MetaNetX MNXR2269

6. Dihydrofolate Reductase, EC 1.5.1.3
   7,8-Dihydrofolate + H+ + NADPH <-> NADP+ + 5,6,7,8-Tetrahydrofolate  (cytosol)
   Genes: 697329.1.2684_12.peg
   Rhea 15012; KEGG R00939; MetaNetX MNXR97401

7. Folylpolyglutamate Synthetase, EC 6.3.2.17
   ATP + 4 L-glutamate + 5,6,7,8-Tetrahydrofolate -> pentaglutamyl folate (THF) + ADP + 3 H2O + H+ + phosphate  (cytosol)
   Genes: 697329.5.peg.1496 or 697329.5.peg.283

8. TetrahydrofolateL-glutamate gamma-ligase (ADP-forming), EC 6.3.2.17
   ATP + L-glutamate + 5,6,7,8-Tetrahydrofolate -> ADP + H+ + phosphate + Tetrahydrofolyl-[Glu](2)  (cytosol)
   Genes: 697329.1.2091_11_19.peg or 697329.1.3184_11_19.peg
   MetaNetX MNXR82872

9. Formate-Tetrahydrofolate Ligase, EC 6.3.2.17
   ATP + Formate + 5,6,7,8-Tetrahydrofolate -> 10-Formyltetrahydrofolate + ADP + phosphate  (cytosol)
   Genes: g.242552.CDS.804
   MetaNetX MNXR2319

10. Folylpolyglutamate Synthetase (10Fthf), EC 6.3.2.17
   10-Formyltetrahydrofolate + ATP + 4 L-glutamate -> 10-formyltetrahydrofolate-[Glu](5) + ADP + 3 H2O + H+ + phosphate  (cytosol)
   Genes: (g.242552.CDS.688 or g.242552.CDS.3590) and (g.242552.CDS.3590 or g.242552.CDS.688)
   MetaNetX MNXR81305

11. Methenyltetrahydrofolate Cyclohydrolase, EC 3.5.4.9
   H2O + 5,10-Methenyltetrahydrofolate <-> 10-Formyltetrahydrofolate + H+  (cytosol)
   Genes: g.242552.CDS.804 or (g.242552.CDS.2571 and g.242552.CDS.2571)
   Rhea 23703; KEGG R01655; MetaNetX MNXR101748

12. Glutamate formiminotransferase (EC 2.1.2.5) @ Glutamate formyltransferase
   5-Formiminotetrahydrofolate + L-glutamate <-> N-Formimidoyl-L-glutamate + H+ + 5,6,7,8-Tetrahydrofolate  (cytosol)
   Genes: g.242552.CDS.1209
   MetaNetX MNXR32839

13. Glycine Cleavage System, EC 2.1.2.10
   Glycine + NAD+ + 5,6,7,8-Tetrahydrofolate -> CO2 + 5,10-Methylenetetrahydrofolate + NADH + Ammonium  (cytosol)
   Genes: g.242552.CDS.739
   MetaNetX MNXR83036

14. methylenetetrahydrofolate reductase NADPH2, EC 1.5.1.20
   5-Methyltetrahydrofolate + NADP+ <-> 2 H+ + 5,10-Methylenetetrahydrofolate + NADPH  (cytosol)
   Genes: g.242552.CDS.232 or g.242552.CDS.1213
   MetaNetX MNXR3645

15. Methylenetetrahydrofolate Dehydrogenase (NADP), EC 1.5.1.5
   5,10-Methylenetetrahydrofolate + NADP+ <-> 5,10-Methenyltetrahydrofolate + NADPH  (cytosol)
   Genes: g.242552.CDS.2571 and g.242552.CDS.2571
   Rhea 22815; KEGG R01220; MetaNetX MNXR101749

16. aminomethyltransferase
   5-formyltetrahydrofolate(2-) + H+ <-> H2O + 5,10-Methenyltetrahydrofolate  (cytosol)
   Genes: g.242552.CDS.739
   MetaNetX MNXR2272

17. 2-amino-4-hydroxy-6-hydroxymethyldihydropteridine diphosphokinase, EC 2.7.6.3
   2-Amino-4-hydroxy-6-hydroxymethyl-7,8-dihydropteridine + ATP -> 2-Amino-4-hydroxy-6-hydroxymethyl-7,8-dihydropteridine diphosphate + AMP + H+  (cytosol)
   Genes: 697329.1.2683_7.peg
   MetaNetX MNXR55638

18. dihydropteroate synthase, EC 2.5.1.15
   2-Amino-4-hydroxy-6-hydroxymethyl-7,8-dihydropteridine diphosphate + 4-Aminobenzoate -> Dihydropteroate + Diphosphate  (cytosol)
   Genes: 697329.1.2682.peg
   MetaNetX MNXR69004

19. Meso-diaminopimelate D-dehydrogenase, EC 1.4.1.16
   meso-2,6-Diaminoheptanedioate + H2O + NADP+ <-> H+ + L-2-Amino-6-oxopimelate + NADPH + Ammonium  (cytosol)
   Genes: 697329.1.658.peg
   MetaNetX MNXR93769

20. Dihydroneopterin triphosphate pyrophosphatase, EC 3.6.1.-
   7,8-dihydroneopterin 3-triphosphate(4-) + H2O -> Dihydroneopterin monophosphate + H+ + Diphosphate  (cytosol)
   MetaNetX MNXR1717

21. Dihydroneopterin monophosphate dephosphorylase, EC 3.6.1.-
   Dihydroneopterin monophosphate + H2O -> Dihydroneopterin + phosphate  (cytosol)
   MetaNetX MNXR1716

22. 5-Formethyltetrahydrofolate Cyclo-Ligase, EC 6.3.3.2
   5-formyltetrahydrofolate(2-) + ATP -> ADP + 5,10-Methenyltetrahydrofolate + phosphate  (cytosol)
   Genes: g.242552.CDS.2510
   Rhea 10491; KEGG R02301; MetaNetX MNXR99668

23. 6-hydroxymethyl-dihydropterin pyrophosphokinase, EC 2.7.6.3
   6-hydroxymethyl dihydropterin + ATP -> 6-hydroxymethyl-dihydropterin pyrophosphate + AMP + H+  (cytosol)
   Genes: 697329.5.peg.3435

24. dihydropteroate synthase, EC 2.5.1.15
   4-Aminobenzoate + 6-hydroxymethyl-dihydropterin pyrophosphate -> Dihydropteroate + Diphosphate  (cytosol)
   Genes: 697329.5.peg.3434

25. GTP 7, 8-8, 9-Dihydrolase, EC 3.5.4.16
   GTP + H2O -> Formamidopyrimidine nucleoside triphosphate  (cytosol)
   Genes: g.242552.CDS.201
   MetaNetX MNXR2834

26. Formamidopyrimidine Nucleoside Triphosphate 7, 8-8, 9-Dihydrolase, EC 3.5.4.16
   Formamidopyrimidine nucleoside triphosphate + H2O -> 2,5-Diaminopyrimidine nucleoside triphosphate + Formate + H+  (cytosol)
   Genes: g.242552.CDS.201
   MetaNetX MNXR85297

27. GTP 7, 8-8, 9-Dihydrolase, EC 3.5.4.16
   2,5-Diaminopyrimidine nucleoside triphosphate -> 2,5-Diamino-6-(5-triphosphoryl-3,4-trihydroxy-2-oxopentyl)- amino-4-oxopyrimidine  (cytosol)
   Genes: g.242552.CDS.201
   MetaNetX MNXR74388

28. 2-Amino-4-Hydroxy-6- (Erythro-1, 2, 3-Trihydroxypropyl) Dihydropteridine Triphosphate 7, 8-8, 9-Dihydrolase, EC 3.5.4.16
   7,8-dihydroneopterin 3-triphosphate(4-) + H2O -> 2,5-Diamino-6-(5-triphosphoryl-3,4-trihydroxy-2-oxopentyl)- amino-4-oxopyrimidine  (cytosol)
   Genes: g.242552.CDS.201
   MetaNetX MNXR74304

Genes: g.242552.CDS.3457, 697329.1.658.peg, g.242552.CDS.3044, 697329.1.2684_12.peg, 697329.1.2091_11_19.peg, 697329.1.3184_11_19.peg, 697329.1.2683_7.peg, g.242552.CDS.3369, 697329.5.peg.3434, 697329.1.2682.peg, g.242552.CDS.739, 697329.5.peg.1496, 697329.5.peg.283, g.242552.CDS.688, g.242552.CDS.3590, g.242552.CDS.2510, g.242552.CDS.804, g.242552.CDS.1209, 697329.5.peg.3435, g.242552.CDS.232, g.242552.CDS.1213, g.242552.CDS.2571, g.242552.CDS.201

Subsystem: Folate metabolism